One subsystem of Lactobacillus plantarum WCFS1 (zimmmermann-kogadeeva-group/GEMsembler), a genome-scale metabolic model of Lactiplantibacillus plantarum WCFS1: 8 reactions.
The model file names no subsystems; reactions are grouped by the subsystem or pathway that their identifiers have in BiGG, VMH, KEGG or MetaCyc, so a group may be only a fragment of its pathway.

1. Glycochenodeoxycholate hydrolysis by bile salt hydrolase (EC 3.5.1.24)
   glycochenodeoxycholate + Water -> chenodeoxycholate + Glycine + proton  (extracellular)

2. Glycocholate hydrolysis by bile salt hydrolase (EC 3.5.1.24)
   glycocholate + Water -> Cholate + Glycine + proton  (extracellular)

3. Glycodeoxycholate hydrolysis by bile salt hydrolase (EC 3.5.1.24)
   Glycodeoxycholic Acid + Water -> deoxycholic acid + Glycine + proton  (extracellular)

4. Glycolithocholate hydrolysis by bile salt hydrolase (EC 3.5.1.24)
   glycolithocholate + Water -> lithocholate + Glycine  (extracellular)

5. Taurochenodeoxycholate hydrolysis by bile salt hydrolase (EC 3.5.1.24, EC 3.5.1.74)
   Water + taurochenodeoxycholate -> chenodeoxycholate + proton + Taurine  (extracellular)

6. Taurocholate hydrolysis by bile salt hydrolase (EC 3.5.1.24)
   Water + taurocholate -> Cholate + proton + Taurine  (extracellular)

7. Taurodeoxycholate hydrolysis by bile salt hydrolase (EC 3.5.1.24)
   Water + Taurodeoxycholic acid -> deoxycholic acid + Taurine  (extracellular)

8. Taurolithocholate hydrolysis by bile salt hydrolase (EC 3.5.1.24)
   taurolithocholate + Water -> lithocholate + Taurine  (extracellular)

Subsystem: Bile acid metabolism